One subsystem of Lactobacillus gallinarum strain An119 (Tjmoutinho/Lactobacillus), a genome-scale metabolic model of Lactobacillus gallinarum: 4 reactions and 2 genes.
The model file names no subsystems; reactions are grouped by the subsystem or pathway that their identifiers have in BiGG, VMH, KEGG or MetaCyc, so a group may be only a fragment of its pathway.

1. L-Isoleucine:2-oxoglutarate aminotransferase, EC 2.6.1.42
   2-Oxoglutarate + L-Isoleucine <-> L-Glutamate + 3MOP  (cytosol)
   Genes: 52242_._6_._peg_._808

2. L-Valine:2-oxoglutarate aminotransferase, EC 2.6.1.42, 2.6.1.6
   2-Oxoglutarate + L-Valine <-> L-Glutamate + 3-Methyl-2-oxobutanoate  (cytosol)
   Genes: 52242_._6_._peg_._808

3. L-Leucine:2-oxoglutarate aminotransferase, EC 2.6.1.42, 2.6.1.6, 2.6.1.67
   2-Oxoglutarate + L-Leucine <-> L-Glutamate + 4MOP  (cytosol)
   Genes: 52242_._6_._peg_._808

4. acetyl-CoA:propanoyl-CoA 2-C-acetyltransferase, EC 2.3.1.16, 2.3.1.9
   Acetyl-CoA + Propionyl-CoA <-> CoA + 2-Methylacetoacetyl-CoA  (cytosol)
   Genes: 52242_._6_._peg_._127

Genes: 52242_._6_._peg_._808, 52242_._6_._peg_._127

Subsystem: Valine, leucine and isoleucine degradation